One subsystem of Lactobacillus reuteri strain An71 (Tjmoutinho/Lactobacillus), a genome-scale metabolic model of Limosilactobacillus reuteri: 4 reactions and 2 genes.
The model file names no subsystems; reactions are grouped by the subsystem or pathway that their identifiers have in BiGG, VMH, KEGG or MetaCyc, so a group may be only a fragment of its pathway.

1. rxn07875, EC 1.2.1.-, 1.2.1.86
   H2O + NAD + Geranial <-> NADH + 2 H+ + Geranic acid  (cytosol)
   Genes: 1598_._312_._peg_._1728

2. rxn07876, EC 1.2.1.-
   H2O + NAD + (R)-(+)-Citronellal <-> NADH + 2 H+ + Citronellate  (cytosol)
   Genes: 1598_._312_._peg_._1728

3. rxn07885, EC 1.2.1.-
   H2O + NAD + (S)-(-)-Citronellal <-> NADH + 2 H+ + Citronellate  (cytosol)
   Genes: 1598_._312_._peg_._1728

4. 3-hydroxy-5-methylhex-4-enoyl-CoA:NAD+ oxidoreductase, EC 1.1.1.35
   NAD + 3-Hydroxy-5-methylhex-4-enoyl-CoA <-> NADH + H+ + 5-Methyl-3-oxo-4-hexenoyl-CoA  (cytosol)
   Genes: 1598_._312_._peg_._1911

Genes: 1598_._312_._peg_._1728, 1598_._312_._peg_._1911

Subsystem: Geraniol degradation